Beta-alanine metabolism in Saccharomyces cerevisiae S288C
Subsystem of Model Exported from COBRA Toolbox (hongzhonglu/yeast_GEM_multi_omics_analysis), a genome-scale metabolic model of Saccharomyces cerevisiae S288C. It holds 4 reactions and 3 genes.

1. aldehyde dehydrogenase (3-aminopropanal, NAD) (r_0172)
   3-aminopropanal + H2O + NAD → beta-alanine + 2 H+ + NADH  (cytoplasm)
   Genes: HFD1 [YMR110C] or ALD3 [YMR169C] or ALD2 [YMR170C]

2. beta-alanine:2-oxoglutarate aminotransferase (r_4572)
   2-oxoglutarate + beta-alanine ⇌ L-glutamate + 3-oxopropanoate  (cytoplasm)
   Note: metabolites observed in metabolomics data (PR #156)

3. 3-Oxopropanoate:NAD+ oxidoreductase (decarboxylating, CoA-acetylating) (r_4573)
   coenzyme A + NAD + 3-oxopropanoate → acetyl-CoA + carbon dioxide + NADH  (cytoplasm)
   Note: metabolites observed in metabolomics data (PR #156)

4. 3-Oxopropanoate:NADP+ oxidoreductase (decarboxylating, CoA-acetylating) (r_4574)
   coenzyme A + NADP(+) + 3-oxopropanoate → acetyl-CoA + carbon dioxide + NADPH  (cytoplasm)
   Note: metabolites observed in metabolomics data (PR #156)

Genes: HFD1, ALD3, ALD2